One subsystem of SRR9206371.asm1 (Gibbons-Lab/2021_microbiome_course_data), a genome-scale metabolic model of an organism or community that the file does not name: 10 reactions and 11 genes.
The model file names no subsystems; reactions are grouped by the subsystem or pathway that their identifiers have in BiGG, VMH, KEGG or MetaCyc, so a group may be only a fragment of its pathway.

1. Beta-glucosidase, EC 3.2.1.21, 3.2.1.74
   Cellobiose + H2O <=> 2 D-Glucose  (cytosol)
   Genes: k141_37_68 or k141_62_175

2. Maltose 6  phosphate glucosidase, EC 3.2.1.122
   H2O + Maltose 6'-phosphate <=> D-Glucose 6-phosphate + D-Glucose  (cytosol)

3. Beta-glucoside kinase
   ATP + Cellobiose + H2O => ADP + D-Glucose 6-phosphate + D-Glucose + H+  (cytosol)
   Genes: k141_62_38

4. RXN-12960
   ATP + Maltose <=> ADP + H+ + Alpha-maltose 1-phosphate  (cytosol)
   Genes: k141_11_27

5. Maltosyltransferase  4 units specific
   2 Alpha-maltose 1-phosphate => Glycogen 4 units linear glucan + 2 Phosphate  (cytosol)

6. 1 4 alpha glucan branching enzyme  glyg4n   bglyg4n
   Glycogen 4 units linear glucan => Branching glycogen 4 units  (cytosol)

7. Glycogen debranching enzyme  bglyg4n   glyg4n
   Branching glycogen 4 units => Glycogen 4 units linear glucan  (cytosol)
   Genes: k141_4_42

8. Isoamylase
   Branching glycogen 4 units + H2O => Maltotetraose  (cytosol)
   Genes: k141_4_42

9. Alpha glucosidase, EC 3.2.1.20
   H2O + Maltose => 2 D-Glucose  (cytosol)
   Genes: k141_11_19 or k141_11_27 or k141_11_28 or k141_11_29 or k141_29_184 or k141_4_328

10. MNXR86162
   Maltose + Phosphate => H2O + Maltose 6'-phosphate  (cytosol)
   Genes: k141_21_31

Genes: k141_37_68, k141_62_175, k141_62_38, k141_4_42, k141_11_27, k141_11_19, k141_11_28, k141_11_29, k141_29_184, k141_4_328, k141_21_31

Subsystem: Starch and sucrose metabolism